Carbon metabolism - Thalassobaculum sp. OXR-137
KEGG pathway thar01200
Organism: Thalassobaculum sp. OXR-137 (Prokaryotes > Bacteria > Alphaproteobacteria > Thalassobaculum)
Genes are placed on KEGG's reference pathway by orthology. The organism may not use every step.
Class: Pathway map

Carbon metabolism is the most basic aspect of life. This map presents an overall view of central carbon metabolism, where the number of carbons is shown for each compound denoted by a circle, excluding a cofactor (CoA, CoM, THF, or THMPT) that is replaced by an asterisk. The map contains carbon utilization pathways of glycolysis (map00010), pentose phosphate pathway (map00030), and citrate cycle (map00020), and six known carbon fixation pathways (map00710 and map00720) as well as some pathways of methane metabolism (map00680). The six carbon fixation pathways are: (1) reductive pentose phosphate cycle (Calvin cycle) in plants and cyanobacteria that perform oxygenic photosynthesis, (2) reductive citrate cycle in photosynthetic green sulfur bacteria and some chemolithoautotrophs, (3) 3-hydroxypropionate bi-cycle in photosynthetic green nonsulfur bacteria, two variants of 4-hydroxybutyrate pathways in Crenarchaeota called (4) hydroxypropionate-hydroxybutyrate cycle and (5) dicarboxylate-hydroxybutyrate cycle, and (6) reductive acetyl-CoA pathway in methanogenic bacteria.

Glycolysis (Embden-Meyerhof pathway), glucose => pyruvate (module M00001, complete in this genome)
1) alpha-D-Glucose => alpha-D-Glucose 6-phosphate. ATP + alpha-D-Glucose <=> ADP + alpha-D-Glucose 6-phosphate (R01786, EC 2.7.1.2). Catalysed by glucokinase: glk (T8K17_10125).
2) alpha-D-Glucose 6-phosphate <=> D-Fructose 6-phosphate (R13199, EC 5.3.1.9). Catalysed by glucose-6-phosphate isomerase: T8K17_05845.
3) D-Fructose 6-phosphate => D-Fructose 1,6-bisphosphate. ATP + D-Fructose 6-phosphate <=> ADP + D-Fructose 1,6-bisphosphate (R00756, EC 2.7.1.11). Catalysed by ATP-dependent phosphofructokinase / diphosphate-dependent phosphofructokinase: T8K17_10915.
4) D-Fructose 1,6-bisphosphate <=> Glycerone phosphate + D-Glyceraldehyde 3-phosphate (R01068, EC 4.1.2.13). Catalysed by fructose-bisphosphate aldolase, class I: T8K17_12280.
5) Glycerone phosphate <=> D-Glyceraldehyde 3-phosphate. D-Glyceraldehyde 3-phosphate <=> Glycerone phosphate (R01015, EC 5.3.1.1). Catalysed by triosephosphate isomerase (TIM): tpiA (T8K17_18680).
6) D-Glyceraldehyde 3-phosphate <=> 3-Phospho-D-glyceroyl phosphate. D-Glyceraldehyde 3-phosphate + Orthophosphate + NAD+ <=> 3-Phospho-D-glyceroyl phosphate + NADH + H+ (R01061, EC 1.2.1.12). Catalysed by glyceraldehyde 3-phosphate dehydrogenase (phosphorylating): gap (T8K17_12285).
7) 3-Phospho-D-glyceroyl phosphate <=> 3-Phospho-D-glycerate. ATP + 3-Phospho-D-glycerate <=> ADP + 3-Phospho-D-glyceroyl phosphate (R01512, EC 2.7.2.3). Catalysed by phosphoglycerate kinase: T8K17_04590.
8) 3-Phospho-D-glycerate <=> 2-Phospho-D-glycerate. 2-Phospho-D-glycerate <=> 3-Phospho-D-glycerate (R01518, EC 5.4.2.12). Catalysed by 2,3-bisphosphoglycerate-independent phosphoglycerate mutase: gpmI (T8K17_02600).
9) 2-Phospho-D-glycerate <=> Phosphoenolpyruvate. 2-Phospho-D-glycerate <=> Phosphoenolpyruvate + H2O (R00658, EC 4.2.1.11). Catalysed by enolase 1/2/3: eno (T8K17_18635), eno (T8K17_20610).
10) Phosphoenolpyruvate => Pyruvate. ATP + Pyruvate <=> ADP + Phosphoenolpyruvate (R00200, EC 2.7.1.40). Catalysed by pyruvate kinase: pyk (T8K17_10030).

Citrate cycle (TCA cycle, Krebs cycle) (module M00009, complete in this genome)
1) Acetyl-CoA + Oxaloacetate <=> Citrate. Citrate + CoA <=> Acetyl-CoA + H2O + Oxaloacetate (R00351, EC 2.3.3.1). Catalysed by citrate synthase: T8K17_15260, T8K17_16605.
2) Citrate => Isocitrate. Citrate <=> cis-Aconitate + H2O (R01325, EC 4.2.1.3). Catalysed by aconitate hydratase: acnA (T8K17_07600). Then: Isocitrate <=> cis-Aconitate + H2O (R01900, EC 4.2.1.3). Catalysed by aconitate hydratase: acnA. Alternatively: Citrate <=> Isocitrate (R01324, EC 4.2.1.3). Catalysed by aconitate hydratase: acnA.
3) Isocitrate => 2-Oxoglutarate. Isocitrate + NADP+ <=> Oxalosuccinate + NADPH + H+ (R01899, EC 1.1.1.42). Catalysed by isocitrate dehydrogenase: T8K17_19705. Then: Oxalosuccinate <=> 2-Oxoglutarate + CO2 (R00268, EC 1.1.1.42). Catalysed by isocitrate dehydrogenase: T8K17_19705. Alternatively: Isocitrate + NADP+ <=> 2-Oxoglutarate + CO2 + NADPH + H+ (R00267, EC 1.1.1.42). Catalysed by isocitrate dehydrogenase: T8K17_19705.
4) 2-Oxoglutarate + Enzyme N6-(lipoyl)lysine => [Dihydrolipoyllysine-residue succinyltransferase] S-succinyldihydrolipoyllysine. 2-Oxoglutarate + Thiamin diphosphate <=> 3-Carboxy-1-hydroxypropyl-ThPP + CO2 (R00621, EC 1.2.4.2). Catalysed by 2-oxoglutarate dehydrogenase E1 component: T8K17_04640, T8K17_24390. Then: 3-Carboxy-1-hydroxypropyl-ThPP + Enzyme N6-(lipoyl)lysine <=> [Dihydrolipoyllysine-residue succinyltransferase] S-succinyldihydrolipoyllysine + Thiamin diphosphate (R03316, EC 1.2.4.2). Catalysed by 2-oxoglutarate dehydrogenase E1 component: T8K17_04640, T8K17_24390. Alternatively: 2-Oxoglutarate + Enzyme N6-(lipoyl)lysine <=> [Dihydrolipoyllysine-residue succinyltransferase] S-succinyldihydrolipoyllysine + CO2 (R01700, EC 1.2.4.2). Catalysed by 2-oxoglutarate dehydrogenase E1 component: T8K17_04640, T8K17_24390.
5) [Dihydrolipoyllysine-residue succinyltransferase] S-succinyldihydrolipoyllysine => Succinyl-CoA + Enzyme N6-(dihydrolipoyl)lysine. Succinyl-CoA + Enzyme N6-(dihydrolipoyl)lysine <=> CoA + [Dihydrolipoyllysine-residue succinyltransferase] S-succinyldihydrolipoyllysine (R02570, EC 2.3.1.61). Catalysed by 2-oxoglutarate dehydrogenase E2 component (dihydrolipoamide succinyltransferase): odhB (T8K17_04645).
6) Enzyme N6-(dihydrolipoyl)lysine => Enzyme N6-(lipoyl)lysine. Enzyme N6-(dihydrolipoyl)lysine + NAD+ <=> Enzyme N6-(lipoyl)lysine + NADH + H+ (R07618, EC 1.8.1.4). Catalysed by dihydrolipoyl dehydrogenase: lpdA (T8K17_04650), lpdA (T8K17_18605), lpdA (T8K17_21075).
7) Succinyl-CoA <=> Succinate. ATP + Succinate + CoA <=> ADP + Orthophosphate + Succinyl-CoA (R00405, EC 6.2.1.5). Catalysed by succinyl-CoA synthetase alpha subunit: sucD (T8K17_04635); succinyl-CoA synthetase beta subunit: sucC (T8K17_04630).
8) Succinate <=> Fumarate. Quinone + Succinate <=> Hydroquinone + Fumarate (R02164, EC 1.3.5.1). Catalysed by succinate dehydrogenase flavoprotein subunit: sdhA (T8K17_04415); succinate dehydrogenase iron-sulfur subunit: T8K17_04410; succinate dehydrogenase cytochrome b subunit: sdhC (T8K17_04425); succinate dehydrogenase membrane anchor subunit: sdhD (T8K17_04420).
9) Fumarate <=> (S)-Malate. (S)-Malate <=> Fumarate + H2O (R01082, EC 4.2.1.2). Catalysed by fumarate hydratase, class I: T8K17_00655; fumarate hydratase, class II: fumC (T8K17_14395).
10) (S)-Malate <=> Oxaloacetate. (S)-Malate + NAD+ <=> Oxaloacetate + NADH + H+ (R00342, EC 1.1.1.37). Catalysed by malate dehydrogenase: mdh (T8K17_04625).

Pentose phosphate pathway, non-oxidative phase, fructose-6P => ribose-5P (module M00007, complete in this genome)
1) D-Fructose 6-phosphate + D-Glyceraldehyde 3-phosphate <=> D-Erythrose 4-phosphate + D-Xylulose 5-phosphate (R01067, EC 2.2.1.1). Catalysed by transketolase: T8K17_08695, T8K17_08700, tkt (T8K17_12290).
2) D-Erythrose 4-phosphate + D-Fructose 6-phosphate <=> Sedoheptulose 7-phosphate + D-Glyceraldehyde 3-phosphate. Sedoheptulose 7-phosphate + D-Glyceraldehyde 3-phosphate <=> D-Erythrose 4-phosphate + D-Fructose 6-phosphate (R08575, EC 2.2.1.2). Catalysed by transaldolase: fsa (T8K17_04665), T8K17_08660.
3) Sedoheptulose 7-phosphate + D-Glyceraldehyde 3-phosphate <=> D-Ribose 5-phosphate + D-Xylulose 5-phosphate (R01641, EC 2.2.1.1). Catalysed by transketolase: T8K17_08695, T8K17_08700, tkt.
4) D-Xylulose 5-phosphate <=> D-Ribulose 5-phosphate. D-Ribulose 5-phosphate <=> D-Xylulose 5-phosphate (R01529, EC 5.1.3.1). Catalysed by ribulose-phosphate 3-epimerase: rpe (T8K17_04125).
5) D-Ribulose 5-phosphate <=> D-Ribose 5-phosphate. D-Ribose 5-phosphate <=> D-Ribulose 5-phosphate (R01056, EC 5.3.1.6). Catalysed by ribose 5-phosphate isomerase B: rpiB (T8K17_18815).

Glyoxylate cycle (module M00012, complete in this genome)
1) Acetyl-CoA + Oxaloacetate <=> Citrate. Reaction R00351 (T8K17_15260, T8K17_16605), as in step 1 of module M00009.
2) Citrate => cis-Aconitate. Reaction R01325 (acnA), as in step 2 of module M00009.
3) cis-Aconitate => Isocitrate. Reaction R01900 (acnA), as in step 2 of module M00009.
4) Isocitrate => Glyoxylate. Isocitrate <=> Succinate + Glyoxylate (R00479, EC 4.1.3.1). Catalysed by isocitrate/methylisocitrate lyase: aceA (T8K17_03865).
5) Acetyl-CoA + Glyoxylate <=> (S)-Malate. (S)-Malate + CoA <=> Acetyl-CoA + H2O + Glyoxylate (R00472, EC 2.3.3.9). Catalysed by malate synthase: T8K17_00820.
6) (S)-Malate <=> Oxaloacetate. Reaction R00342 (mdh), as in step 10 of module M00009.

Glycine cleavage system (module M00621, complete in this genome)
1) Glycine + Lipoylprotein <=> [Protein]-S8-aminomethyldihydrolipoyllysine + CO2 (R03425, EC 1.4.4.2). Catalysed by glycine cleavage system P protein (glycine dehydrogenase): gcvP (T8K17_01530).
2) [Protein]-S8-aminomethyldihydrolipoyllysine + Tetrahydrofolate <=> Dihydrolipoylprotein + 5,10-Methylenetetrahydrofolate + Ammonia (R04125, EC 2.1.2.10). Catalysed by glycine cleavage system T protein (aminomethyltransferase): gcvT (T8K17_01520).
3) Dihydrolipoylprotein => Lipoylprotein. Dihydrolipoylprotein + NAD+ <=> Lipoylprotein + NADH + H+ (R03815, EC 1.8.1.4). Catalysed by dihydrolipoyl dehydrogenase: lpdA.
4) From the substrate of step 2: Glycine + Tetrahydrofolate => Ammonia + 5,10-Methylenetetrahydrofolate. Glycine + Tetrahydrofolate + NAD+ <=> 5,10-Methylenetetrahydrofolate + Ammonia + CO2 + NADH + H+ (R01221, EC 1.4.1.27). Catalysed by glycine cleavage system P protein (glycine dehydrogenase): gcvP; dihydrolipoyl dehydrogenase: lpdA; glycine cleavage system T protein (aminomethyltransferase): gcvT; glycine cleavage system H protein: gcvH (T8K17_01525).

Serine biosynthesis, glycerate-3P => serine (module M00020, complete in this genome)
1) 3-Phospho-D-glycerate => 3-Phosphonooxypyruvate. 3-Phospho-D-glycerate + NAD+ <=> 3-Phosphonooxypyruvate + NADH + H+ (R01513, EC 1.1.1.95). Catalysed by D-3-phosphoglycerate dehydrogenase / 2-oxoglutarate reductase: serA (T8K17_01025), T8K17_19100, serA (T8K17_25080).
2) 3-Phosphonooxypyruvate => O-Phospho-L-serine. O-Phospho-L-serine + 2-Oxoglutarate <=> 3-Phosphonooxypyruvate + L-Glutamate (R04173, EC 2.6.1.52). Catalysed by phosphoserine aminotransferase: T8K17_25085.
3) O-Phospho-L-serine => L-Serine. O-Phospho-L-serine + H2O <=> L-Serine + Orthophosphate (R00582, EC 3.1.3.3). Catalysed by phosphoserine phosphatase: serB (T8K17_00595).

Propanoyl-CoA metabolism, propanoyl-CoA => succinyl-CoA (module M00741, complete in this genome)
1) Propanoyl-CoA => (S)-Methylmalonyl-CoA. ATP + Propanoyl-CoA + HCO3- <=> ADP + Orthophosphate + (S)-Methylmalonyl-CoA (R01859, EC 6.4.1.3). Catalysed by propionyl-CoA carboxylase alpha subunit: T8K17_24555; propionyl-CoA carboxylase beta subunit: T8K17_24560.
2) (S)-Methylmalonyl-CoA => (R)-Methylmalonyl-CoA. (R)-Methylmalonyl-CoA <=> (S)-Methylmalonyl-CoA (R02765, EC 5.1.99.1). Catalysed by methylmalonyl-CoA/ethylmalonyl-CoA epimerase: mce (T8K17_18845).
3) (R)-Methylmalonyl-CoA <=> Succinyl-CoA (R00833, EC 5.4.99.2). Catalysed by methylmalonyl-CoA mutase: T8K17_10855, scpA (T8K17_10860).

Cysteine biosynthesis, serine => cysteine (module M00021, complete in this genome)
1) L-Serine => O-Acetyl-L-serine. L-Serine + Acetyl-CoA <=> O-Acetyl-L-serine + CoA (R00586, EC 2.3.1.30). Catalysed by serine O-acetyltransferase: cysE (T8K17_03215).
2) O-Acetyl-L-serine + Hydrogen sulfide => L-Cysteine. O-Acetyl-L-serine + Hydrogen sulfide <=> L-Cysteine + Acetate (R00897, EC 2.5.1.47). Catalysed by cysteine synthase: T8K17_17765.

CAM (Crassulacean acid metabolism), light (module M00169, complete in this genome)
1) (S)-Malate <=> Pyruvate + CO2. (S)-Malate + NADP+ <=> Pyruvate + CO2 + NADPH + H+ (R00216, EC 1.1.1.40). Catalysed by malate dehydrogenase (oxaloacetate-decarboxylating)(NADP+): T8K17_05340, T8K17_23785.
2) Pyruvate => Phosphoenolpyruvate. ATP + Pyruvate + Orthophosphate <=> AMP + Phosphoenolpyruvate + Diphosphate (R00206, EC 2.7.9.1). Catalysed by pyruvate, orthophosphate dikinase: ppdK (T8K17_24995).

Reductive pentose phosphate cycle (Calvin cycle) (module M00165, partly present)
1) CO2 + D-Ribulose 1,5-bisphosphate => 3-Phospho-D-glycerate. Reaction R00024. No gene is listed for this step.
2) 3-Phospho-D-glycerate <=> 3-Phospho-D-glyceroyl phosphate. Reaction R01512 (T8K17_04590), as in step 7 of module M00001.
3) 3-Phospho-D-glyceroyl phosphate <=> D-Glyceraldehyde 3-phosphate. Reaction R01061 (gap), as in step 6 of module M00001.
4) D-Glyceraldehyde 3-phosphate <=> Glycerone phosphate. Reaction R01015 (tpiA), as in step 5 of module M00001.
5) D-Glyceraldehyde 3-phosphate + Glycerone phosphate <=> D-Fructose 1,6-bisphosphate. Reaction R01068 (T8K17_12280), as in step 4 of module M00001.
6) D-Fructose 1,6-bisphosphate => D-Fructose 6-phosphate. D-Fructose 1,6-bisphosphate + H2O <=> D-Fructose 6-phosphate + Orthophosphate (R00762, EC 3.1.3.11). Catalysed by fructose-1,6-bisphosphatase II / sedoheptulose-1,7-bisphosphatase: glpX (T8K17_16315).
7) D-Fructose 6-phosphate + D-Glyceraldehyde 3-phosphate <=> D-Erythrose 4-phosphate + D-Xylulose 5-phosphate. Reaction R01067 (T8K17_08695, T8K17_08700, tkt), as in step 1 of module M00007.
8) D-Erythrose 4-phosphate + Glycerone phosphate => Sedoheptulose 1,7-bisphosphate. Sedoheptulose 1,7-bisphosphate <=> Glycerone phosphate + D-Erythrose 4-phosphate (R01829, EC 4.1.2.13). Catalysed by fructose-bisphosphate aldolase, class I: T8K17_12280.
9) From the product of step 7: D-Erythrose 4-phosphate + D-Fructose 6-phosphate <=> Sedoheptulose 7-phosphate + D-Glyceraldehyde 3-phosphate. Reaction R08575 (fsa, T8K17_08660), as in step 2 of module M00007.
10) From the product of step 8: Sedoheptulose 1,7-bisphosphate => Sedoheptulose 7-phosphate. Sedoheptulose 1,7-bisphosphate + H2O <=> Sedoheptulose 7-phosphate + Orthophosphate (R01845, EC 3.1.3.11, 3.1.3.37). Catalysed by fructose-1,6-bisphosphatase II / sedoheptulose-1,7-bisphosphatase: glpX.
11) Sedoheptulose 7-phosphate + D-Glyceraldehyde 3-phosphate <=> D-Ribose 5-phosphate + D-Xylulose 5-phosphate. Reaction R01641 (T8K17_08695, T8K17_08700, tkt), as in step 3 of module M00007.
12) D-Ribose 5-phosphate <=> D-Ribulose 5-phosphate. Reaction R01056 (rpiB), as in step 5 of module M00007.
13) From the product of step 11: D-Xylulose 5-phosphate <=> D-Ribulose 5-phosphate. Reaction R01529 (rpe), as in step 4 of module M00007.
14) D-Ribulose 5-phosphate => D-Ribulose 1,5-bisphosphate. Reaction R01523. No gene is listed for this step.

Pentose phosphate pathway (Pentose phosphate cycle) (module M00004, partly present)
1) beta-D-Glucose 6-phosphate => D-Glucono-1,5-lactone 6-phosphate. Reaction R02736 or R10907. No gene is listed for this step.
2) D-Glucono-1,5-lactone 6-phosphate => 6-Phospho-D-gluconate. Reaction R02035. No gene is listed for this step.
3) 6-Phospho-D-gluconate => D-Ribulose 5-phosphate. 6-Phospho-D-gluconate + NADP+ <=> D-Ribulose 5-phosphate + CO2 + NADPH + H+ (R01528, EC 1.1.1.44). Catalysed by 6-phosphogluconate dehydrogenase: gndA (T8K17_17160). Alternatively: 6-Phospho-D-gluconate + NAD+ <=> D-Ribulose 5-phosphate + CO2 + NADH + H+ (R10221, EC 1.1.1.343). Catalysed by 6-phosphogluconate dehydrogenase: gndA.
4) D-Ribulose 5-phosphate <=> D-Xylulose 5-phosphate. Reaction R01529 (rpe), as in step 4 of module M00007.
5) From the product of step 3: D-Ribulose 5-phosphate <=> D-Ribose 5-phosphate. Reaction R01056 (rpiB), as in step 5 of module M00007.
6) D-Ribose 5-phosphate + D-Xylulose 5-phosphate <=> Sedoheptulose 7-phosphate + D-Glyceraldehyde 3-phosphate. Reaction R01641 (T8K17_08695, T8K17_08700, tkt), as in step 3 of module M00007.
7) Sedoheptulose 7-phosphate + D-Glyceraldehyde 3-phosphate <=> D-Erythrose 4-phosphate + D-Fructose 6-phosphate. Reaction R08575 (fsa, T8K17_08660), as in step 2 of module M00007.
8) D-Erythrose 4-phosphate + D-Xylulose 5-phosphate <=> D-Fructose 6-phosphate + D-Glyceraldehyde 3-phosphate. Reaction R01067 (T8K17_08695, T8K17_08700, tkt), as in step 1 of module M00007.
9) D-Fructose 6-phosphate <=> alpha-D-Glucose 6-phosphate. Reaction R13199 (T8K17_05845), as in step 2 of module M00001.
10) alpha-D-Glucose 6-phosphate <=> beta-D-Glucose 6-phosphate (R02739, EC 5.3.1.9). Catalysed by glucose-6-phosphate isomerase: T8K17_05845.

Ethylmalonyl pathway (module M00373, partly present)
1) Acetyl-CoA <=> Acetoacetyl-CoA. 2 Acetyl-CoA <=> CoA + Acetoacetyl-CoA (R00238, EC 2.3.1.16, 2.3.1.9). Catalysed by acetyl-CoA C-acetyltransferase: T8K17_00765, T8K17_02290, T8K17_10010, T8K17_20015.
2) Acetoacetyl-CoA <=> (R)-3-Hydroxybutanoyl-CoA. (R)-3-Hydroxybutanoyl-CoA + NADP+ <=> Acetoacetyl-CoA + NADPH + H+ (R01977, EC 1.1.1.36). Catalysed by acetoacetyl-CoA reductase: phbB (T8K17_02295).
3) (R)-3-Hydroxybutanoyl-CoA <=> Crotonoyl-CoA. (R)-3-Hydroxybutanoyl-CoA <=> Crotonoyl-CoA + H2O (R03027, EC 4.2.1.55). Catalysed by 3-hydroxybutyryl-CoA dehydratase: T8K17_05810.
4) Crotonoyl-CoA => (2S)-Ethylmalonyl-CoA. Reaction R09291. No gene is listed for this step.
5) (2S)-Ethylmalonyl-CoA <=> (2R)-Ethylmalonyl-CoA (R09979, EC 5.1.99.1). Catalysed by methylmalonyl-CoA/ethylmalonyl-CoA epimerase: mce.
6) (2R)-Ethylmalonyl-CoA => (2S)-Methylsuccinyl-CoA. Reaction R09292. No gene is listed for this step.
7) (2S)-Methylsuccinyl-CoA => 2-Methylfumaryl-CoA. (2S)-Methylsuccinyl-CoA + Electron-transferring flavoprotein <=> 2-Methylfumaryl-CoA + Reduced electron-transferring flavoprotein (R09293, EC 1.3.8.12). Catalysed by (2S)-methylsuccinyl-CoA dehydrogenase: T8K17_03760.
8) 2-Methylfumaryl-CoA <=> L-erythro-3-Methylmalyl-CoA. Reaction R05076. No gene is listed for this step.
9) L-erythro-3-Methylmalyl-CoA <=> Propanoyl-CoA + Glyoxylate. Reaction R00934. No gene is listed for this step.
10) Glyoxylate <=> L-Malyl-CoA. Reaction R00473. No gene is listed for this step.
11) L-Malyl-CoA => (S)-Malate. Reaction R10612. No gene is listed for this step.
12) From the product of step 9: Propanoyl-CoA => (S)-Methylmalonyl-CoA. Reaction R01859 (T8K17_24555, T8K17_24560), as in step 1 of module M00741.
13) (S)-Methylmalonyl-CoA => (R)-Methylmalonyl-CoA. Reaction R02765 (mce), as in step 2 of module M00741.
14) (R)-Methylmalonyl-CoA => Succinyl-CoA. Reaction R00833 (T8K17_10855, scpA), as in step 3 of module M00741.

Photorespiration (module M00532, partly present)
1) D-Ribulose 1,5-bisphosphate => 2-Phosphoglycolate + 3-Phospho-D-glycerate. Reaction R03140. No gene is listed for this step.
2) 2-Phosphoglycolate => Glycolate. Reaction R01334. No gene is listed for this step.
3) Glycolate + Oxygen => Glyoxylate + Hydrogen peroxide. Reaction R00475. No gene is listed for this step.
4) Hydrogen peroxide => Oxygen. 2 Hydrogen peroxide <=> Oxygen + 2 H2O (R00009, EC 1.11.1.6). Catalysed by catalase: T8K17_09895.
5) From the product of step 3: Glyoxylate + L-Glutamate => 2-Oxoglutarate + Glycine. Glycine + 2-Oxoglutarate <=> Glyoxylate + L-Glutamate (R00372, EC 2.6.1.44). Catalysed by alanine-glyoxylate transaminase / serine-glyoxylate transaminase / serine-pyruvate transaminase: T8K17_03965, T8K17_06565, T8K17_10055.
- Alternative to step 5: Glyoxylate => Glycine. L-Alanine + Glyoxylate <=> Pyruvate + Glycine (R00369, EC 2.6.1.44). Catalysed by alanine-glyoxylate transaminase / serine-glyoxylate transaminase / serine-pyruvate transaminase: T8K17_03965, T8K17_06565, T8K17_10055.
6) Glycine => L-Serine. 5,10-Methylenetetrahydrofolate + Glycine + H2O <=> Tetrahydrofolate + L-Serine (R00945, EC 2.1.2.1). Catalysed by glycine hydroxymethyltransferase: T8K17_04150, glyA (T8K17_18810).
7) L-Serine + Glyoxylate <=> Hydroxypyruvate + Glycine (R00588, EC 2.6.1.45). Catalysed by alanine-glyoxylate transaminase / serine-glyoxylate transaminase / serine-pyruvate transaminase: T8K17_03965, T8K17_06565, T8K17_10055.
8) Hydroxypyruvate => D-Glycerate. Reaction R01388 or R01392. No gene is listed for this step.
9) D-Glycerate => 3-Phospho-D-glycerate. Reaction R01514. No gene is listed for this step.
10) From the product of step 7: Glycine => Ammonia. Reaction R01221 (gcvP, lpdA, gcvT, gcvH), as in step 4 of module M00621.

Semi-phosphorylative Entner-Doudoroff pathway, gluconate => glycerate-3P (module M00308, partly present)
1) D-Gluconic acid => 2-Dehydro-3-deoxy-D-gluconate. Reaction R01538. No gene is listed for this step.
2) 2-Dehydro-3-deoxy-D-gluconate => 2-Dehydro-3-deoxy-6-phospho-D-gluconate. ATP + 2-Dehydro-3-deoxy-D-gluconate <=> ADP + 2-Dehydro-3-deoxy-6-phospho-D-gluconate (R01541, EC 2.7.1.45). Catalysed by 2-dehydro-3-deoxygluconokinase: T8K17_19090.
3) 2-Dehydro-3-deoxy-6-phospho-D-gluconate <=> D-Glyceraldehyde 3-phosphate + Pyruvate (R05605, EC 4.1.2.14). Catalysed by 2-dehydro-3-deoxyphosphogluconate aldolase / (4S)-4-hydroxy-2-oxoglutarate aldolase: eda (T8K17_03840).
4) D-Glyceraldehyde 3-phosphate <=> 3-Phospho-D-glyceroyl phosphate. Reaction R01061 (gap), as in step 6 of module M00001.
5) 3-Phospho-D-glyceroyl phosphate <=> 3-Phospho-D-glycerate. Reaction R01512 (T8K17_04590), as in step 7 of module M00001.

Further reactions
- Acetyl-CoA => Malonyl-CoA. ATP + Acetyl-CoA + HCO3- <=> ADP + Orthophosphate + Malonyl-CoA (R00742, EC 6.4.1.2). Catalysed by acetyl-CoA carboxylase, biotin carboxylase subunit: accC (T8K17_23850); acetyl-CoA carboxylase carboxyl transferase subunit alpha: T8K17_01355; acetyl-CoA carboxylase carboxyl transferase subunit beta: accD (T8K17_09220); acetyl-CoA carboxylase biotin carboxyl carrier protein: accB (T8K17_23845).
- 2-Methylfumaryl-CoA <=> 3-Methylfumaryl-CoA (R09283, EC 5.4.1.3). Catalysed by 2-methylfumaryl-CoA isomerase: T8K17_09585.
- Crotonoyl-CoA <=> (S)-3-Hydroxybutanoyl-CoA. (S)-3-Hydroxybutanoyl-CoA <=> Crotonoyl-CoA + H2O (R03026, EC 4.2.1.150). Catalysed by short-chain-enoyl-CoA hydratase: T8K17_17435.
- (S)-3-Hydroxybutanoyl-CoA <=> Acetoacetyl-CoA. (S)-3-Hydroxybutanoyl-CoA + NAD+ <=> Acetoacetyl-CoA + NADH + H+ (R01975, EC 1.1.1.35). Catalysed by 3-hydroxyacyl-CoA dehydrogenase: T8K17_19610.
- D-Glycerate => 2-Phospho-D-glycerate. D-Glycerate + ATP <=> 2-Phospho-D-glycerate + ADP (R08572, EC 2.7.1.165). Catalysed by glycerate 2-kinase: T8K17_10000.
- Acetate => Acetyl-CoA. ATP + Acetate + CoA <=> AMP + Diphosphate + Acetyl-CoA (R00235, EC 6.2.1.1). Catalysed by acetyl-CoA synthetase: T8K17_07385, T8K17_09065, acs (T8K17_12200).
- Formate + Tetrahydrofolate => 10-Formyltetrahydrofolate. Tetrahydrofolate + Formate + ATP <=> ADP + Orthophosphate + 10-Formyltetrahydrofolate (R00943, EC 6.3.4.3). Catalysed by formate--tetrahydrofolate ligase: T8K17_10585.
- 10-Formyltetrahydrofolate => 5,10-Methenyltetrahydrofolate. 5,10-Methenyltetrahydrofolate + H2O <=> 10-Formyltetrahydrofolate + H+ (R01655, EC 3.5.4.9). Catalysed by methylenetetrahydrofolate dehydrogenase (NADP+) / methenyltetrahydrofolate cyclohydrolase: T8K17_13535; methenyltetrahydrofolate cyclohydrolase: T8K17_13540.
- 5,10-Methenyltetrahydrofolate => 5,10-Methylenetetrahydrofolate. 5,10-Methylenetetrahydrofolate + NADP+ <=> 5,10-Methenyltetrahydrofolate + NADPH (R01220, EC 1.5.1.5). Catalysed by methylenetetrahydrofolate dehydrogenase (NADP+) / methenyltetrahydrofolate cyclohydrolase: T8K17_13535.
- 5,10-Methylenetetrahydrofolate => 5-Methyltetrahydrofolate. 5-Methyltetrahydrofolate + NAD+ <=> 5,10-Methylenetetrahydrofolate + NADH + H+ (R07168, EC 1.5.1.54). Catalysed by methylenetetrahydrofolate reductase (NADH): T8K17_10770, metF (T8K17_10800).
- Trimethylamine => 2-(Methylthio)ethanesulfonate. Trimethylamine + Coenzyme M <=> 2-(Methylthio)ethanesulfonate + Dimethylamine (R09124, EC 2.1.1.250). Catalysed by trimethylamine---corrinoid protein Co-methyltransferase: T8K17_08735, T8K17_14450.
- Oxaloacetate => Phosphoenolpyruvate. ATP + Oxaloacetate <=> ADP + Phosphoenolpyruvate + CO2 (R00341, EC 4.1.1.49). Catalysed by phosphoenolpyruvate carboxykinase (ATP): T8K17_04595.
- D-Ribose 5-phosphate <=> 5-Phospho-alpha-D-ribose 1-diphosphate. ATP + D-Ribose 5-phosphate <=> AMP + 5-Phospho-alpha-D-ribose 1-diphosphate (R01049, EC 2.7.6.1). Catalysed by ribose-phosphate pyrophosphokinase: T8K17_10430.
- (Z)-But-2-ene-1,2,3-tricarboxylate <=> (2S,3R)-3-Hydroxybutane-1,2,3-tricarboxylate. (2S,3R)-3-Hydroxybutane-1,2,3-tricarboxylate <=> (Z)-But-2-ene-1,2,3-tricarboxylate + H2O (R04425, EC 4.2.1.99). Catalysed by aconitate hydratase A / 2-methylisocitrate dehydratase: acnA.
- Pyruvate => Acetyl-CoA. Pyruvate + CoA + NAD+ <=> Acetyl-CoA + CO2 + NADH + H+ (R00209, EC 1.2.1.104). Catalysed by pyruvate dehydrogenase E1 component subunit alpha: pdhA (T8K17_18620); pyruvate dehydrogenase E1 component subunit beta: T8K17_18615; pyruvate dehydrogenase E1 component: T8K17_21025; dihydrolipoyl dehydrogenase: lpdA; pyruvate dehydrogenase E2 component (dihydrolipoyllysine-residue acetyltransferase): T8K17_18610.
- Succinate semialdehyde <=> 4-Hydroxybutanoic acid. 4-Hydroxybutanoic acid + NAD+ <=> Succinate semialdehyde + NADH + H+ (R01644, EC 1.1.1.61). Catalysed by 4-hydroxybutyrate dehydrogenase / sulfolactaldehyde 3-reductase: T8K17_22495.
- (S)-3-Hydroxybutanoyl-CoA <=> Acetoacetyl-CoA. (S)-3-Hydroxybutanoyl-CoA + NADP+ <=> Acetoacetyl-CoA + NADPH + H+ (R01976, EC 1.1.1.157). Catalysed by 3-hydroxybutyryl-CoA dehydrogenase: T8K17_06175, T8K17_17445, T8K17_23665, T8K17_25035.
- 2-Oxoglutarate => Succinyl-CoA. 2-Oxoglutarate + CoA + NAD+ <=> Succinyl-CoA + CO2 + NADH + H+ (R08549, EC 1.2.1.105). Catalysed by 2-oxoglutarate dehydrogenase E1 component: T8K17_04640, T8K17_24390; dihydrolipoyl dehydrogenase: lpdA; 2-oxoglutarate dehydrogenase E2 component (dihydrolipoamide succinyltransferase): odhB.
- alpha-D-Glucose 6-phosphate <=> beta-D-Fructose 6-phosphate (R02740, EC 5.3.1.9). Catalysed by glucose-6-phosphate isomerase: T8K17_05845.
- L-Serine => Ammonia + Pyruvate. L-Serine <=> Pyruvate + Ammonia (R00220, EC 4.3.1.17, 4.3.1.19). Catalysed by L-serine dehydratase: T8K17_22000; threonine dehydratase: T8K17_06090, T8K17_17575, T8K17_24365.
- Formate => CO2. Formate + NAD+ <=> H+ + CO2 + NADH (R00519, EC 1.17.1.9). Catalysed by formate dehydrogenase major subunit: fdhF (T8K17_20205); formate dehydrogenase iron-sulfur subunit: T8K17_20210; formate dehydrogenase subunit delta: T8K17_20195; formate dehydrogenase subunit gamma: T8K17_20215.
- D-Gluconic acid => 6-Phospho-D-gluconate. ATP + D-Gluconic acid <=> ADP + 6-Phospho-D-gluconate (R01737, EC 2.7.1.12). Catalysed by gluconokinase: T8K17_17155.
- Formaldehyde => Formate. S-(Hydroxymethyl)glutathione + NAD+ <=> S-Formylglutathione + NADH + H+ (R06983, EC 1.1.1.284). Catalysed by S-(hydroxymethyl)glutathione dehydrogenase / alcohol dehydrogenase: T8K17_17630.
- Links beta-D-Glucose and D-Glucono-1,5-lactone. beta-D-Glucose + NAD+ <=> D-Glucono-1,5-lactone + NADH + H+ (R01520, EC 1.1.1.47). Catalysed by glucose 1-dehydrogenase: T8K17_03395.
- D-Glucono-1,5-lactone => D-Gluconic acid. D-Glucono-1,5-lactone + H2O <=> D-Gluconic acid (R01519, EC 3.1.1.17). Catalysed by gluconolactonase: T8K17_16850, T8K17_20110, T8K17_23895.
- Links beta-D-Glucose and D-Glucono-1,5-lactone. beta-D-Glucose + NADP+ <=> D-Glucono-1,5-lactone + NADPH + H+ (R01521, EC 1.1.1.47). Catalysed by glucose 1-dehydrogenase: T8K17_03395.

Modules complete in this genome
- Serine biosynthesis, glycerate-3P => serine (M00020)
- Cysteine biosynthesis, serine => cysteine (M00021)
- Citrate cycle, first carbon oxidation, oxaloacetate => 2-oxoglutarate (M00010)
- Citrate cycle, second carbon oxidation, 2-oxoglutarate => oxaloacetate (M00011)
- Glyoxylate cycle (M00012)
- Glycolysis, core module involving three-carbon compounds (M00002)
- PRPP biosynthesis, ribose-5P => PRPP (M00005)
- Glycolysis (Embden-Meyerhof pathway), glucose => pyruvate (M00001)
- Pentose phosphate pathway, non-oxidative phase, fructose-6P => ribose-5P (M00007)
- Citrate cycle (TCA cycle, Krebs cycle) (M00009)
- Propanoyl-CoA metabolism, propanoyl-CoA => succinyl-CoA (M00741)
- Glycine cleavage system (M00621)
- Pyruvate oxidation, pyruvate => acetyl-CoA (M00307)
- CAM (Crassulacean acid metabolism), light (M00169)
